# Cardiolipin Biosynthesis CL(22:5(4Z,7Z,10Z,13Z,16Z)/18:1(11Z)/22:5(7Z,10Z,13Z,16Z,19Z)/18:1(11Z)) (SMP0095371, PW096392)

Organism: Rattus norvegicus
Category: Metabolic

## Summary
Cardiolipin (CL) is an important component of the inner mitochondrial membrane where it constitutes about 20% of the total lipid composition. It is essential for the optimal function of numerous enzymes that are involved in mitochondrial energy metabolism (Wikipedia). Cardiolipin biosynthesis occurs mainly in the mitochondria, but there also exists an alternative synthesis route for CDP-diacylglycerol that takes place in the endoplasmic reticulum. This second route may supplement this pathway. All membrane-localized enzymes are coloured dark green in the image. First, dihydroxyacetone phosphate (or glycerone phosphate) from glycolysis is used by the cytosolic enzyme glycerol-3-phosphate dehydrogenase [NAD(+)] to synthesize sn-glycerol 3-phosphate. Second, the mitochondrial outer membrane enzyme glycerol-3-phosphate acyltransferase esterifies an acyl-group to the sn-1 position of sn-glycerol 3-phosphate to form 1-acyl-sn-glycerol 3-phosphate (lysophosphatidic acid or LPA). Third, the enzyme 1-acyl-sn-glycerol-3-phosphate acyltransferase converts LPA into phosphatidic acid (PA or 1,2-diacyl-sn-glycerol 3-phosphate) by esterifying an acyl-group to the sn-2 position of the glycerol backbone. PA is then transferred to the inner mitochondrial membrane to continue cardiolipin synthesis. Fourth, magnesium-dependent phosphatidate cytidylyltransferase catalyzes the conversion of PA into CDP-diacylglycerol. Fifth, CDP-diacylglycerol--glycerol-3-phosphate 3-phosphatidyltransferase synthesizes phosphatidylglycerophosphate (PGP). Sixth, phosphatidylglycerophosphatase and protein-tyrosine phosphatase dephosphorylates PGP to form phosphatidylglycerol (PG). Last, cardiolipin synthase catalyzes the synthesis of cardiolipin by transferring a phosphatidyl group from a second CDP-diacylglycerol to PG. It requires a divalent metal cation cofactor.

## Proteins
Phosphatidate cytidylyltransferase (Cds2, G3V8W2); Phosphatidylglycerophosphatase and protein-tyrosine phosphatase 1 (Ptpmt1, G3V7B6); CDP-diacylglycerol--glycerol-3-phosphate 3-phosphatidyltransferase (Pgs1, D4A5W8); Cardiolipin synthase (CMP-forming) (Crls1, Q5U2V5); Glycerol-3-phosphate dehydrogenase [NAD(+)] (Gpd1l, D3ZAP9); Glycerol-3-phosphate acyltransferase 2, mitochondrial (Gpat2, D3ZI76); 1-acylglycerol-3-phosphate O-acyltransferase 1

## Metabolites
CDP-DG(22:5(4Z,7Z,10Z,13Z,16Z)/18:1(11Z)); CDP-DG(22:5(7Z,10Z,13Z,16Z,19Z)/18:1(11Z)); CL(22:5(4Z,7Z,10Z,13Z,16Z)/18:1(11Z)/22:5(7Z,10Z,13Z,16Z,19Z)/18:1(11Z)); Coenzyme A; Cytidine monophosphate; Cytidine triphosphate; Dihydroxyacetone phosphate; Glycerol 3-phosphate; Hydrogen Ion; LPA(22:5(4Z,7Z,10Z,13Z,16Z)/0:0); NAD; NADH; Osbondoyl-CoA; PA(22:5(4Z,7Z,10Z,13Z,16Z)/18:1(11Z)); PG(22:5(4Z,7Z,10Z,13Z,16Z)/18:1(11Z)); PGP(22:5(4Z,7Z,10Z,13Z,16Z)/18:1(11Z)); Phosphate; Pyrophosphate; Water; cis-Vaccenoyl-CoA

## Steps
1. NADH + Dihydroxyacetone phosphate + Hydrogen Ion => NAD + Glycerol 3-phosphate; enzyme: Glycerol-3-phosphate dehydrogenase [NAD(+)], cytoplasmic (Gpd1l)
2. Osbondoyl-CoA + Glycerol 3-phosphate => Coenzyme A + LPA(22:5(4Z,7Z,10Z,13Z,16Z)/0:0); enzyme: Glycerol-3-phosphate acyltransferase 2, mitochondrial (Gpat2)
3. LPA(22:5(4Z,7Z,10Z,13Z,16Z)/0:0) + cis-Vaccenoyl-CoA => Coenzyme A + PA(22:5(4Z,7Z,10Z,13Z,16Z)/18:1(11Z)); enzyme: 1-acylglycerol-3-phosphate O-acyltransferase 1
4. Transport: PA(22:5(4Z,7Z,10Z,13Z,16Z)/18:1(11Z)) [Mitochondrial Outer Membrane] => PA(22:5(4Z,7Z,10Z,13Z,16Z)/18:1(11Z)) [Mitochondrial Inner Membrane]
5. Cytidine triphosphate + PA(22:5(4Z,7Z,10Z,13Z,16Z)/18:1(11Z)) => CDP-DG(22:5(4Z,7Z,10Z,13Z,16Z)/18:1(11Z)) + Pyrophosphate; enzyme: Phosphatidate cytidylyltransferase (Cds2); EC 2.7.7.41
6. CDP-DG(22:5(4Z,7Z,10Z,13Z,16Z)/18:1(11Z)) + Glycerol 3-phosphate => Cytidine monophosphate + PGP(22:5(4Z,7Z,10Z,13Z,16Z)/18:1(11Z)); enzyme: CDP-diacylglycerol--glycerol-3-phosphate 3-phosphatidyltransferase (Pgs1); EC 2.7.8.5
7. Water + PGP(22:5(4Z,7Z,10Z,13Z,16Z)/18:1(11Z)) => PG(22:5(4Z,7Z,10Z,13Z,16Z)/18:1(11Z)) + Phosphate; enzyme: Phosphatidylglycerophosphatase and protein-tyrosine phosphatase 1 (Ptpmt1)
8. CDP-DG(22:5(7Z,10Z,13Z,16Z,19Z)/18:1(11Z)) + PG(22:5(4Z,7Z,10Z,13Z,16Z)/18:1(11Z)) => Cytidine monophosphate + CL(22:5(4Z,7Z,10Z,13Z,16Z)/18:1(11Z)/22:5(7Z,10Z,13Z,16Z,19Z)/18:1(11Z)); enzyme: Cardiolipin synthase (CMP-forming) (Crls1)

## Linked pathways
Glycolysis via Dihydroxyacetone phosphate